AGORA2 Helicobacter pylori NQ1712: Ubiquinone and other terpenoid-quinone biosynthesis
Organism: Helicobacter pylori NQ1712
19 reactions and 8 genes.
Reactions are grouped by the subsystem they have in other AGORA2 strains.

1. S-adenosylmethione:2-demthylmenaquinone methyltransferase (menaquinone 8) (AMMQT8r)
   2-Demethylmenaquinone 8 + S-Adenosyl-L-methionine <-> S-Adenosyl-L-homocysteine + proton + Menaquinone 8  (cytoplasm)
   Genes: 981213.3.537.peg
   MetaNetX MNXR68360

2. Chorismate dehydratase (CHDHR)
   chorismate -> 3-[(1-Carboxyvinyl)oxy]benzoate + Water  (cytoplasm)
   Genes: 981213.3.1579.peg

3. Aminodeoxyfutalosine synthase (ADXFTSNT)
   3-[(1-Carboxyvinyl)oxy]benzoate + S-Adenosyl-L-methionine + Water -> 6-Amino-6-deoxyfutalosine + Bicarbonate + L-methionine  (cytoplasm)
   Genes: 981213.3.875.peg

4. Aminodeoxyfutalosine deaminase (ADXFTDA)
   6-Amino-6-deoxyfutalosine + Water -> Futalosinate + Ammonium  (cytoplasm)
   Genes: 981213.3.1.peg

5. Futalosine hydrolase (FTHD)
   Futalosinate + Water -> Dehypoxanthine futalosinate + Hypoxanthine  (cytoplasm)
   Genes: 981213.3.1.peg

6. Dehypoxanthine futalosine:S-adenosyl-L-methionine oxidoreductase (cyclizing) (DXFTOR)
   S-Adenosyl-L-methionine + Dehypoxanthine futalosinate -> Cyclic dehypoxanthine futalosine + 5-Deoxyadenosine + proton + L-methionine  (cytoplasm)
   Genes: 981213.3.877.peg

7. 1,4-dihydroxy-6-naphthoate synthase (predicted reaction) (DH6NPHS)
   Cyclic dehypoxanthine futalosine -> 1,4-dihydroxy-6-naphthoate + D-Glyceraldehyde  (cytoplasm)
   Genes: 981213.3.1222.peg

8. 1,4-dihydroxy-6-naphthoate octaprenyltransferase (predicted reaction) (DH6NAOT4)
   1,4-dihydroxy-6-naphthoate + proton + all-trans-Octaprenyl diphosphate -> 2-Demethylmenaquinol 8 + Carbon dioxide + Diphosphate  (cytoplasm)
   Genes: 981213.3.47.peg or 981213.3.1347.peg

9. S-adenosylmethione:2-demthylmenaquinole methyltransferase (menaquinone 8) (AMMQLT8), EC 2.1.1.163
   2-Demethylmenaquinol 8 + S-Adenosyl-L-methionine -> S-Adenosyl-L-homocysteine + proton + Menaquinol 8  (cytoplasm)
   MetaNetX MNXR710

10. Aminodeoxyfutalosine nucleosidase (ADXFTNS)
   6-Amino-6-deoxyfutalosine + Water -> Adenine + Dehypoxanthine futalosinate + proton  (cytoplasm)
   Genes: 981213.3.1.peg

11. Chorismate pyruvate lyase (CHRPL), EC 4.1.3.40
   chorismate -> 4-hydroxybenzoate + Pyruvate  (cytoplasm)
   MetaNetX MNXR1161

12. Hydroxybenzoate octaprenyltransferase (HBZOPT), EC 2.5.1.39
   4-hydroxybenzoate + all-trans-Octaprenyl diphosphate -> 3-Octaprenyl-4-hydroxybenzoate + Diphosphate  (cytoplasm)
   MetaNetX MNXR55621

13. Octaprenyl-hydroxybenzoate decarboxylase (OPHBDC), EC 4.1.1.-
   3-Octaprenyl-4-hydroxybenzoate + proton -> 2-Octaprenylphenol + Carbon dioxide  (cytoplasm)
   MetaNetX MNXR3978

14. 2-Octaprenylphenol hydroxylase (anaerobic) (OPHHX3)
   2-Octaprenylphenol + 2 ATP + 3 Water + Nicotinamide adenine dinucleotide -> 2-Octaprenyl-6-hydroxyphenol + 2 ADP + 3 proton + Nicotinamide adenine dinucleotide - reduced + 2 hydrogenphosphate  (cytoplasm)
   MetaNetX MNXR3981

15. 2-octaprenyl-6-hydroxyphenol methylase (OHPHM), EC 2.1.1.222, 2.1.1.64
   2-Octaprenyl-6-hydroxyphenol + S-Adenosyl-L-methionine -> 2-Octaprenyl-6-methoxyphenol + S-Adenosyl-L-homocysteine + proton  (cytoplasm)
   MetaNetX MNXR3953

16. 2-octaprenyl-6-methoxyphenol hydroxylase (anaerobic) (OMPHHX3), EC 1.14.13.-
   2-Octaprenyl-6-methoxyphenol + 2 ATP + 3 Water + Nicotinamide adenine dinucleotide -> 2-Octaprenyl-6-methoxy-1,4-benzoquinol + 2 ADP + 3 proton + Nicotinamide adenine dinucleotide - reduced + 2 hydrogenphosphate  (cytoplasm)

17. 2-Octaprenyl-6-methoxy-benzoquinol methylase (OMBZLM), EC 2.1.1.201
   2-Octaprenyl-6-methoxy-1,4-benzoquinol + S-Adenosyl-L-methionine -> 2-Octaprenyl-3-methyl-6-methoxy- 1,4-benzoquinol + S-Adenosyl-L-homocysteine + proton  (cytoplasm)
   MetaNetX MNXR69584

18. 2-Octaprenyl-3-methyl-6-methoxy-1,4-benzoquinol hydroxylase (anaerobic) (OMMBLHX3), EC 1.14.13.-
   2-Octaprenyl-3-methyl-6-methoxy- 1,4-benzoquinol + 2 ATP + 3 Water + Nicotinamide adenine dinucleotide -> 2-Octaprenyl-3-methyl-5-hydroxy-6-methoxy-1,4-benzoquinol + 2 ADP + 3 proton + Nicotinamide adenine dinucleotide - reduced + 2 hydrogenphosphate  (cytoplasm)
   MetaNetX MNXR69587

19. 3-Dimethylubiquinonol 3-methyltransferase (DMQMT), EC 2.1.1.64
   2-Octaprenyl-3-methyl-5-hydroxy-6-methoxy-1,4-benzoquinol + S-Adenosyl-L-methionine -> S-Adenosyl-L-homocysteine + proton + Ubiquinol-8  (cytoplasm)
   MetaNetX MNXR1632

Genes: 981213.3.1.peg, 981213.3.875.peg, 981213.3.537.peg, 981213.3.1579.peg, 981213.3.47.peg, 981213.3.1347.peg, 981213.3.1222.peg, 981213.3.877.peg